Phenylalanine, tyrosine and tryptophan biosynthesis in Bacteroides salanitronis (strain DSM 18170 / JCM 13567 / BL78)
Subsystem of Path2Models BMID000000141882, a genome-scale metabolic model of Bacteroides salanitronis (strain DSM 18170 / JCM 13567 / BL78). It holds 30 reactions and 38 genes.
The model assigns no subsystems; reactions are grouped by the KEGG pathway of their KEGG reaction, so a group may be only a fragment of its pathway. Arrows are two-way because the pipeline did not curate directions.

1. L-serine hydro-lyase [adding 1-C-(indol-3-yl)glycerol 3-phosphate; L-tryptophan and glyceraldehyde-3-phosphate-forming], EC 4.2.1.20
   H2O + D-glyceraldehyde 3-phosphate + L-tryptophan zwitterion ⇌ L-serine + (1S,2R)-1-C-(indol-3-yl)glycerol 3-phosphate(2-)  (intracellular)
   Genes: Bacsa_0026 or Bacsa_2950 or Bacsa_2956 or MetaCyc_GHA0_118_MONOMER or MetaCyc_GHA0_3110_MONOMER or MetaCyc_GHA0_3116_MONOMER

2. (1S,2R)-1-C-(indol-3-yl)glycerol 3-phosphate D-glyceraldehyde-3-phosphate-lyase, EC 4.1.2.8, 4.2.1.20
   indole + D-glyceraldehyde 3-phosphate ⇌ (1S,2R)-1-C-(indol-3-yl)glycerol 3-phosphate(2-)  (intracellular)
   Genes: Bacsa_2950 or MetaCyc_GHA0_3110_MONOMER

3. 1-(2-Carboxyphenylamino)-1-deoxy-D-ribulose-5-phosphate carboxy-lyase(cyclizing), EC 4.1.1.48
   H(+) + 1-(2-carboxylatophenylamino)-1-deoxy-D-ribulose 5-phosphate(3-) ⇌ CO(2) + H2O + (1S,2R)-1-C-(indol-3-yl)glycerol 3-phosphate(2-)  (intracellular)
   Genes: Bacsa_2952 or MetaCyc_GHA0_3112_MONOMER

4. prephenate hydro-lyase (decarboxylating; phenylpyruvate-forming), EC 1.3.1.12, 4.2.1.51, 4.2.1.91
   H(+) + prephenate ⇌ CO(2) + H2O + keto-phenylpyruvate  (intracellular)
   Genes: Bacsa_2908 or MetaCyc_GHA0_3068_MONOMER

5. L-arogenate hydro-lyase (decarboxylating; L-phenylalanine-forming), EC 4.2.1.51, 4.2.1.91
   H(+) + L-arogenate(1-) ⇌ CO(2) + H2O + L-phenylalanine  (intracellular)
   Genes: Bacsa_2908

6. Prephenate:NADP+ oxidoreductase(decarboxylating), EC 1.3.1.13, 1.3.1.43
   CO(2) + 3-(4-hydroxyphenyl)pyruvate + NADPH ⇌ NADP(+) + prephenate  (intracellular)
   Genes: MetaCyc_GHA0_3065_MONOMER

7. Shikimate:NADP+ 3-oxidoreductase, EC 1.1.1.25, 1.1.1.282
   H(+) + NADPH + 3-Dehydroshikimate ⇌ NADP(+) + shikimate  (intracellular)
   Genes: Bacsa_0142 or MetaCyc_GHA0_239_MONOMER

8. ATP:shikimate 3-phosphotransferase, EC 2.7.1.71
   H(+) + 3-phosphoshikimate + ADP ⇌ ATP + shikimate  (intracellular)
   Genes: Bacsa_3033 or MetaCyc_GHA0_3195_MONOMER

9. Shikimate:pyrroloquinoline-quinone 3-oxidoreductase, EC 1.1.5.8, 1.1.99.25
   3-Dehydroshikimate + pyrroloquinoline quinol(3-) ⇌ pyrroloquinoline quinone + shikimate  (intracellular)
   Genes: Bacsa_0142

10. shikimate:NAD+ 3-oxidoreductase, EC 1.1.1.-, 1.1.1.25, 1.1.1.282
   H(+) + NADH(2-) + 3-Dehydroshikimate ⇌ shikimate + NAD(+)  (intracellular)
   Genes: Bacsa_0142

11. L-phenylalanine:NAD+ oxidoreductase (deaminating), EC 1.4.1.20, 1.4.1.9
   H2O + NAD(+) + L-phenylalanine ⇌ H(+) + NADH(2-) + NH4(+) + keto-phenylpyruvate  (intracellular)
   Genes: Bacsa_0923 or Bacsa_1547 or Bacsa_3288

12. Prephenate:NAD+ oxidoreductase(decarboxylating), EC 1.3.1.12, 1.3.1.43, 1.3.1.52
   prephenate + NAD(+) ⇌ NADH(2-) + CO(2) + 3-(4-hydroxyphenyl)pyruvate  (intracellular)
   Genes: MetaCyc_GHA0_3065_MONOMER

13. L-tyrosine:2-oxoglutarate aminotransferase, EC 2.6.1.1, 2.6.1.5, 2.6.1.57, 2.6.1.9
   2-oxoglutarate + L-tyrosine zwitterion ⇌ 3-(4-hydroxyphenyl)pyruvate + L-glutamate  (intracellular)
   Genes: Bacsa_0923 or Bacsa_3288 or Bacsa_1547

14. L-Tyrosine:oxygen oxidoreductase (deaminating), EC 1.4.3.2
   H(+) + H2O + dioxygen + L-tyrosine zwitterion ⇌ H(+) + NH4(+) + 3-(4-hydroxyphenyl)pyruvate + hydrogen peroxide  (intracellular)
   Genes: Bacsa_0923 or Bacsa_1547 or Bacsa_3288

15. L-tyrosine:pyruvate aminotransferase, EC 2.6.1.58
   pyruvate + L-tyrosine zwitterion ⇌ 3-(4-hydroxyphenyl)pyruvate + L-alanine zwitterion  (intracellular)
   Genes: Bacsa_0923 or Bacsa_1547 or Bacsa_3288

16. L-phenylalanine:pyruvate aminotransferase, EC 2.6.1.58
   pyruvate + L-phenylalanine ⇌ keto-phenylpyruvate + L-alanine zwitterion  (intracellular)
   Genes: Bacsa_0923 or Bacsa_1547 or Bacsa_3288

17. L-Phenylalanine:2-oxoglutarate aminotransferase, EC 2.6.1.1, 2.6.1.24, 2.6.1.42, 2.6.1.5, 2.6.1.57, 2.6.1.58, 2.6.1.60, 2.6.1.7, 2.6.1.9
   2-oxoglutarate + L-phenylalanine ⇌ keto-phenylpyruvate + L-glutamate  (intracellular)
   Genes: Bacsa_1547 or Bacsa_0923 or Bacsa_3288 or MetaCyc_GHA0_1030_MONOMER or MetaCyc_GHA0_3457_MONOMER

18. Chorismate pyruvate-lyase (amino-accepting), EC 4.1.3.27
   H(+) + anthranilate + pyruvate + L-glutamate ⇌ chorismate(2-) + L-glutamine zwitterion  (intracellular)
   Genes: Bacsa_2954 or Bacsa_2955 or MetaCyc_GHA0_3114_MONOMER or MetaCyc_GHA0_3115_MONOMER

19. 5-O-(1-Carboxyvinyl)-3-phosphoshikimate phosphate-lyase (chorismate-forming), EC 4.2.3.5
   chorismate(2-) + phosphate ⇌ 5-O-(1-carboxylatovinyl)-3-phosphonatoshikimate  (intracellular)
   Genes: Bacsa_0138 or MetaCyc_GHA0_235_MONOMER

20. Phosphoenolpyruvate:3-phosphoshikimate 5-O-(1-carboxyvinyl)-transferase, EC 2.5.1.19
   3-phosphoshikimate + phosphoenolpyruvate ⇌ 5-O-(1-carboxylatovinyl)-3-phosphonatoshikimate + phosphate  (intracellular)
   Genes: Bacsa_3365 or MetaCyc_GHA0_3537_MONOMER

21. chorismate pyruvate-lyase (amino-accepting; anthranilate-forming), EC 4.1.3.27
   H(+) + anthranilate + H2O + pyruvate ⇌ NH4(+) + chorismate(2-)  (intracellular)
   Genes: Bacsa_2954 or Bacsa_2955

22. Chorismate pyruvatemutase, EC 5.4.99.5
   chorismate(2-) ⇌ prephenate  (intracellular)
   Genes: Bacsa_2906 or MetaCyc_GHA0_3065_MONOMER

23. L-Phenylalanine:oxygen oxidoreductase (deaminating), EC 1.4.3.2
   H2O + dioxygen + L-phenylalanine ⇌ NH4(+) + keto-phenylpyruvate + hydrogen peroxide  (intracellular)
   Genes: Bacsa_0923 or Bacsa_1547 or Bacsa_3288

24. L-serine hydro-lyase (adding indole; L-tryptophan-forming), EC 4.2.1.122, 4.2.1.20
   H2O + L-tryptophan zwitterion ⇌ indole + L-serine  (intracellular)
   Genes: Bacsa_0026 or Bacsa_2956 or Bacsa_2950 or MetaCyc_GHA0_3116_MONOMER

25. N-(5-Phospho-D-ribosyl)anthranilate:pyrophosphate phosphoribosyl-transferase, EC 2.4.2.18
   anthranilate + 5-phosphoribosyl diphosphate ⇌ diphosphate(3-) + N-(5-phosphonato-beta-D-ribosyl)anthranilate  (intracellular)
   Genes: Bacsa_2953 or MetaCyc_GHA0_3113_MONOMER

26. N-(5-Phospho-beta-D-ribosyl)anthranilate ketol-isomerase, EC 5.3.1.24
   N-(5-phosphonato-beta-D-ribosyl)anthranilate ⇌ 1-(2-carboxylatophenylamino)-1-deoxy-D-ribulose 5-phosphate(3-)  (intracellular)
   Genes: Bacsa_2951 or MetaCyc_GHA0_3111_MONOMER

27. 3-Dehydroquinate hydro-lyase, EC 4.2.1.10
   H2O + 3-Dehydroshikimate ⇌ (-)-3-dehydroquinate  (intracellular)
   Genes: Bacsa_2451 or MetaCyc_GHA0_2583_MONOMER

28. 2-Dehydro-3-deoxy-D-arabino-heptonate 7-phosphate phosphate-lyase (cyclyzing), EC 4.2.3.4, 4.6.1.3
   (-)-3-dehydroquinate + phosphate ⇌ 7-phospho-2-dehydro-3-deoxy-D-arabino-heptonate  (intracellular)
   Genes: Bacsa_1812 or MetaCyc_GHA0_1927_MONOMER

29. Phosphoenolpyruvate:D-erythrose-4-phosphate C-(1-carboxyvinyl)transferase (phosphate hydrolysing, 2-carboxy-2-oxoethyl-forming), EC 2.5.1.54, 4.1.2.15
   H2O + D-erythrose 4-phosphate(2-) + phosphoenolpyruvate ⇌ 7-phospho-2-dehydro-3-deoxy-D-arabino-heptonate + phosphate  (intracellular)
   Genes: MetaCyc_GHA0_3066_MONOMER

30. 3-dehydroshikimate hydro-lyase, EC 4.2.1.118
   3-Dehydroshikimate ⇌ H2O + 3,4-dihydroxybenzoate  (intracellular)